PWY-8443 in an organism or community that the file does not name
Subsystem of filtered-Reactions.tbl (DriesClose/Validation-PaRMMoSaHN), a genome-scale metabolic model of an organism or community that the file does not name. It holds 3 reactions and 3 genes.

- L-Serine -> Pyruvate + NH3 in the cytosol. L-serine ammonia-lyase (EC 4.3.1.17, 4.2.1.13), encoded by NOEMGP_01650. KEGG R00220, R00223; MetaNetX MNXR104339.
- L-Alanine <-> D-Alanine in the cytosol. alanine racemase (EC 5.1.1.10, 5.1.1.1), encoded by NOEMGP_00260 or NOEMGP_04475. KEGG R00401; MetaNetX MNXR95693.
- L-Threonine -> NH3 + 2-Oxobutyrate in the cytosol. L-threonine ammonia-lyase (2-oxobutanoate-forming) (EC 4.3.1.19, 4.2.1.16), encoded by NOEMGP_01650. KEGG R00996; MetaNetX MNXR104714.

Genes: NOEMGP_01650, NOEMGP_00260, NOEMGP_04475